One subsystem of AGORA2 Enterococcus faecalis T6, a genome-scale metabolic model of Enterococcus faecalis T6, version 2.01: 9 reactions and 9 genes.

1. acyl-carrier protein synthase, EC 2.7.8.7
   apoprotein + Coenzyme A → acyl carrier protein + proton + adenosine 3,5-bismonophosphate(4-)  (cytosol)
   Genes: WMM_RS07680
   MetaNetX MNXR81542

2. 2-dehydropantoate 2-reductase, EC 1.1.1.169
   2-Dehydropantoate + proton + Nicotinamide adenine dinucleotide phosphate - reduced → Nicotinamide adenine dinucleotide phosphate + (R)-Pantoate  (cytosol)
   Genes: 1169291.3.1508.peg or 1169291.3.2009.peg

3. Pantothenate Kinase, EC 2.7.1.33
   ATP + (R)-Pantothenate → D-4-Phosphopantothenate + ADP + proton  (cytosol)
   Genes: 1169291.3.163_7.peg
   Rhea 16376; KEGG R03018; MetaNetX MNXR103050

4. Phosphopantothenate-Cysteine Ligase, EC 6.3.2.-, 6.3.2.5
   D-4-Phosphopantothenate + ATP + L-cysteine → N-((R)-4-Phosphopantothenoyl)-L-cysteine + AMP + proton + Diphosphate  (cytosol)
   Genes: WMM_RS14875
   Rhea 25159; KEGG R04230; MetaNetX MNXR103120

5. Phosphopantothenoylcysteine Decarboxylase, EC 4.1.1.36
   N-((R)-4-Phosphopantothenoyl)-L-cysteine + proton → Carbon dioxide + Pantetheine 4-phosphate  (cytosol)
   Genes: 1169291.3.2196.peg
   Rhea 16796; KEGG R03269; MetaNetX MNXR103098

6. Phosphopantetheine Adenylyltransferase (Ec 2.7.7.3)
   ATP + proton + Pantetheine 4-phosphate → Dephospho-CoA + Diphosphate  (cytosol)
   Genes: 1169291.3.2015_15.peg
   MetaNetX MNXR4514

7. Dephospho Coenzyme A Kinase, EC 2.7.1.24
   ATP + Dephospho-CoA → ADP + Coenzyme A + proton  (cytosol)
   Genes: 1169291.3.817_12.peg
   Rhea 18248; KEGG R00130; MetaNetX MNXR97762

8. ATP:Pantothenate 4-Phosphotransferase, EC 2.7.1.33
   ATP + pantetheine ⇌ ADP + proton + Pantetheine 4-phosphate  (cytosol)
   Genes: 1169291.3.163_7.peg
   MetaNetX MNXR5843

9. (R)-4-Phosphopantothenate:L-Cysteine Ligase Ec:6.3.2.5
   D-4-Phosphopantothenate + CTP + L-cysteine → N-((R)-4-Phosphopantothenoyl)-L-cysteine + CMP + proton + Diphosphate  (cytosol)
   Genes: 1169291.3.2195.peg
   MetaNetX MNXR4400

Genes: WMM_RS07680, 1169291.3.817_12.peg, 1169291.3.1508.peg, 1169291.3.2009.peg, 1169291.3.163_7.peg, 1169291.3.2196.peg, WMM_RS14875, 1169291.3.2015_15.peg, 1169291.3.2195.peg

Subsystem: CoA synthesis